Lactobacillus aviarius strain UMNLAv13 (Tjmoutinho/Lactobacillus): Propanoate metabolism
Organism: Ligilactobacillus aviarius
5 reactions and 6 genes.
The model file names no subsystems; reactions are grouped by the subsystem or pathway that their identifiers have in BiGG, VMH, KEGG or MetaCyc, so a group may be only a fragment of its pathway.

- Pyruvate + Malonyl-CoA <=> Acetyl-CoA + Oxaloacetate in the cytosol. Malonyl-CoA:pyruvate carboxytransferase (EC 2.1.3.1), encoded by 1606__SBML_DOT=SBML_DOT__peg_._455.
- Pyruvate + D-methylmalonyl-CoA <=> Oxaloacetate + Propionyl-CoA in the cytosol. (S)-2-Methyl-3-oxopropanoyl-CoA:pyruvate carboxyltransferase (EC 2.1.3.1), encoded by 1606__SBML_DOT=SBML_DOT__peg_._455.
- Phosphate + Propionyl-CoA <=> CoA + Propionyl phosphate in the cytosol. propanoyl-CoA:phosphate propanoyltransferase (EC 2.3.1.-, 2.3.1.222, 2.3.1.8), encoded by 1606__SBML_DOT=SBML_DOT__peg_._499.
- ATP + Propionate <=> ADP + Propionyl phosphate in the cytosol. ATP:propanoate phosphotransferase (EC 2.7.2.1, 2.7.2.15), encoded by 1606__SBML_DOT=SBML_DOT__peg_._1123 or 1606__SBML_DOT=SBML_DOT__peg_._1495 or 1606__SBML_DOT=SBML_DOT__peg_._827.
- NAD + 2-Hydroxybutyrate <=> NADH + H+ + 2-Oxobutyrate in the cytosol. 2-Hydroxybutyrate:NAD+ oxidoreductase (EC 1.1.1.27), encoded by 1606__SBML_DOT=SBML_DOT__peg_._723.